One subsystem of AGORA2 Morganella morganii SC01, a genome-scale metabolic model of Morganella morganii SC01, version 2.01: 4 reactions and 9 genes.
Reactions are grouped by the subsystem they have in other AGORA2 strains.

reaction | equation | compartment | EC | gene rule | PMID
geranyl-diphosphate diphosphate-lyase [(3R)-linalool-forming] | Geranyl diphosphate + H2O ⇌ (3R)-Linalool + Diphosphate | cytoplasm | - | C790_RS16330 or WP_004241804.1 | -
geranial:NAD+ oxidoreductase | H2O + NAD+ + trans-Citral ⇌ Geranic acid + 2 H+ + NADH | cytoplasm | - | WP_004240197.1 or WP_004235112.1 or C790_RS07385 | -
3-hydroxy-5-methylhex-4-enoyl-CoA:NAD+ oxidoreductase | 3-Hydroxy-5-methylhex-4-enoyl-CoA + NAD+ ⇌ 5-Methyl-3-oxo-4-hexenoyl-CoA + H+ + NADH | cytoplasm | - | C790_RS05450 or C790_RS15200 | -
3-hydroxy-3-(4-methylpent-3-en-1-yl)glutaryl-CoA acetate-lyase | 3-Hydroxy-3-(4-methylpent-3-en-1-yl)glutaryl-CoA ⇌ 7-Methyl-3-oxo-6-octenoyl-CoA + Acetate | cytoplasm | - | C790_RS00435 or WP_004238807.1 | -

Subsystem: Geraniol degradation